Triacylglycerol Synthesis in an organism or community that the file does not name
Subsystem of Skeletal Muscle ['T3(81416)'] (ACabbia/tissueModels-distance), a genome-scale metabolic model of an organism or community that the file does not name. It holds 9 reactions and 24 genes.
The model file names no subsystems; reactions are grouped by the subsystem or pathway that their identifiers have in BiGG, VMH, KEGG or MetaCyc, so a group may be only a fragment of its pathway.

1. glycerol-3-phosphate acyltransferase (GPAM_hs)
   fatty acyl-CoA + sn-glycerol 3-phosphate(2-) -> 1-lysophosphatidic acid + coenzyme A(4-) + 2 H+  (cytoplasm)
   Genes: HGNC:24865 or HGNC:25193

2. 1-acylglycerol-3-phosphate O-acyltransferase 1 (AGPAT1)
   fatty acyl-CoA + 1-lysophosphatidic acid -> coenzyme A(4-) + 6 H+ + phosphatidate(2-)  (cytoplasm)
   Genes: HGNC:20880 or HGNC:20885 or HGNC:20886 or HGNC:25193 or HGNC:324 or HGNC:325 or HGNC:326

3. phosphatidic acid phosphatase (PPAP)
   H2O + phosphatidate(2-) -> diglyceride + phosphate  (cytoplasm)
   Genes: HGNC:9228 or HGNC:9229 or HGNC:9230

4. diacylglycerol acyltransferase (DGAT)
   fatty acyl-CoA + diglyceride -> coenzyme A(4-) + 4 H+ + triglyceride  (cytoplasm)
   Genes: HGNC:16940 or HGNC:2843

5. lipase (LPS)
   H2O + triglyceride -> fatty acid anion + diglyceride + H+  (cytoplasm)
   Genes: HGNC:1848 or HGNC:18590 or HGNC:6619 or HGNC:6677

6. lipase (LPS2)
   diglyceride + H2O -> fatty acid anion + H+ + monoglyceride  (cytoplasm)
   Genes: HGNC:1848 or HGNC:6677

7. lipase (LPS3)
   H2O + monoglyceride -> fatty acid anion + glycerol + H+  (cytoplasm)
   Genes: HGNC:17038

8. monoacylglycerol acyltransferase (MOGAT)
   fatty acyl-CoA + monoglyceride -> coenzyme A(4-) + diglyceride + 4 H+  (cytoplasm)
   Genes: HGNC:18210 or HGNC:23248

9. lipase (LPSe)
   H2O + triglyceride -> fatty acid anion + diglyceride + H+  (extracellular space)
   Genes: HGNC:6619 or HGNC:6622 or HGNC:6623 or HGNC:6677 or HGNC:9155 or HGNC:9156